Chlorocyclohexane and chlorobenzene degradation in Prevotella denticola F0289
Subsystem of 767031.3 (emmamglass/PATHGENN), a genome-scale metabolic model of Prevotella denticola F0289. It holds 7 reactions and 5 genes.
The model file names no subsystems; reactions are grouped by the subsystem or pathway that their identifiers have in BiGG, VMH, KEGG or MetaCyc, so a group may be only a fragment of its pathway.
Identifiers like cbei:LF65_03846 are KEGG genes, often of other species, which seem to stand in for this genome's matching genes.

1. Chloroacetic acid halidohydrolase, EC 3.8.1.2, 3.8.1.3
   Chloroacetic acid + H2O <-> Cl- + H+ + Glycolate  (cytosol)
   Genes: cbei:LF65_03846 or beo:BEH_24680

2. rxn03706, EC 1.13.11.2
   4-Chlorocatechol + O2 -> 5-Chloro-2-hydroxymuconic semialdehyde + H+  (cytosol)
   Genes: sdj:NCTC13534_00262

3. 4-carboxymethylenebut-2-en-4-olide lactonohydrolase, EC 3.1.1.45
   trans-4-Carboxymethylenebut-2-en-4-olide + H2O <-> Maleylacetate + H+  (cytosol)
   Genes: thc:TCCBUS3UF1_17280 or mtai:Mtai_v1c03880

4. 4-Carboxymethylenebut-2-en-4-olide lactonohydrolase, EC 3.1.1.45
   4-Carboxymethylenebut-2-en-4-olide + H2O <-> H+ + Maleylacetate  (cytosol)
   Genes: thc:TCCBUS3UF1_17280 or mtai:Mtai_v1c03880

5. 4-carboxymethylenebut-2-en-4-olide lactonohydrolase, EC 3.1.1.45
   2,5-Dichloro-carboxymethylenebut-2-en-4-olide + H2O -> 2,5-Dichloro-4-oxohex-2-enedioate + H+  (cytosol)
   Genes: thc:TCCBUS3UF1_17280 or mtai:Mtai_v1c03880

6. 2,3,5-trichlorodienelactone lactonohydrolase, EC 3.1.1.45
   2,3,5-Trichlorodienelactone + H2O -> 2,3,5-Trichloromaleylacetate + H+  (cytosol)
   Genes: thc:TCCBUS3UF1_17280 or mtai:Mtai_v1c03880

7. Protoanemonin lactonohydrolase, EC 3.1.1.45
   Protoanemonin + H2O <-> cis-Acetylacrylate + H+  (cytosol)
   Genes: thc:TCCBUS3UF1_17280 or mtai:Mtai_v1c03880

Genes: cbei:LF65_03846, beo:BEH_24680, sdj:NCTC13534_00262, thc:TCCBUS3UF1_17280, mtai:Mtai_v1c03880